AAA278I18Balanced (celawson87/reverseEcology): Methylglyoxal Metabolism|Glycerolipid and Glycerophospholipid Metabolism in Bacteria|Entner-Doudoroff Pathway|Pyruvate metabolism II: acetyl-CoA, acetogenesis from pyruvate
Organism: an organism or community that the file does not name
6 reactions and 3 genes.

1. aldehyde dehydrogenase (glyoxylate, NAD)
   H2O + NAD + Glyoxalate ⇌ 2 H+ + NADH + Oxalate  (cytoplasm)
   Genes: kb|g.236175.CDS.171 or kb|g.236175.CDS.843 or kb|g.236175.CDS.842

2. Imidazole acetaldehyde:NAD+ oxidoreductase, EC 1.2.1.3
   H2O + NAD + Imidazole acetaldehyde → 2 H+ + NADH + 4-Imidazoleacetate  (cytoplasm)
   Genes: kb|g.236175.CDS.171 or kb|g.236175.CDS.843 or kb|g.236175.CDS.842

3. Acetaldehyde:NAD+ oxidoreductase, EC 1.2.1.3, 1.2.1.5
   Acetaldehyde + H2O + NAD → Acetate + 2 H+ + NADH  (cytoplasm)
   Genes: kb|g.236175.CDS.171 or kb|g.236175.CDS.843 or kb|g.236175.CDS.842

4. 4-Aminobutyraldehyde:NAD+ oxidoreductase, EC 1.2.1.3
   H2O + NADP + 4-Aminobutanal → 2 H+ + NADPH + GABA  (cytoplasm)
   Genes: kb|g.236175.CDS.171 or kb|g.236175.CDS.843 or kb|g.236175.CDS.842

5. aldehyde dehydrogenase (aminoacetaldehyde, NAD)
   H2O + NAD + Aminoacetaldehyde → Glycine + 2 H+ + NADH  (cytoplasm)
   Genes: kb|g.236175.CDS.171 or kb|g.236175.CDS.843 or kb|g.236175.CDS.842

6. D-Glyceraldehyde:NAD+ oxidoreductase, EC 1.2.1.3
   H2O + NAD + D-Glyceraldehyde → 2 H+ + NADH + Glycerate  (cytoplasm)
   Genes: kb|g.236175.CDS.171 or kb|g.236175.CDS.843 or kb|g.236175.CDS.842

Genes: kb|g.236175.CDS.171, kb|g.236175.CDS.843, kb|g.236175.CDS.842